Glyoxylate and dicarboxylate metabolism in Escherichia coli PA10
Subsystem of AGORA2 Escherichia coli PA10, a genome-scale metabolic model of Escherichia coli PA10, version 2.01. It holds 13 reactions and 20 genes.

1. Formate Dehydrogenase (FDH), EC 1.2.1.2
   Formate + Nicotinamide adenine dinucleotide → Carbon dioxide + Nicotinamide adenine dinucleotide - reduced  (cytosol)
   Genes: ECPA10_RS11170 or (ECPA10_RS11160 or ECPA10_RS11155) or ECPA10_RS11165 or ECPA10_RS11310 or ECPA10_RS26885 or ECPA10_RS26875 or ECPA10_RS26880 or ECPA10_RS26895
   Rhea 15988; KEGG R00519; MetaNetX MNXR99475

2. Glycolaldehyde dehydrogenase (GCALDDr), EC 1.2.1.21
   glycolaldehyde + Water + Nicotinamide adenine dinucleotide ⇌ glycolate + 2 proton + Nicotinamide adenine dinucleotide - reduced  (cytosol)
   Genes: ECPA10_RS10840
   MetaNetX MNXR2565

3. Glyoxylate synthase, reversible (GLXS), EC 2.3.3.9
   Coenzyme A + proton + L-malate ⇌ Acetyl-CoA + glyoxylate + Water  (cytosol)
   Genes: 1005494.3.5003_44.peg
   MetaNetX MNXR3388

4. glyoxalate carboligase (GLXCL), EC 4.1.1.47
   2 glyoxylate + proton → 2-Hydroxy-3-oxopropanoate + Carbon dioxide  (cytosol)
   Genes: ECPA10_RS03640
   MetaNetX MNXR2736

5. hydroxypyruvate isomerase (HPYRI), EC 5.3.1.22
   3-hydroxypyruvate ⇌ 2-Hydroxy-3-oxopropanoate  (cytosol)
   Genes: ECPA10_RS03645
   MetaNetX MNXR3014

6. tartronate semialdehyde reductase irreversible (TRSAR)
   2-Hydroxy-3-oxopropanoate + proton + Nicotinamide adenine dinucleotide - reduced → D-glycerate + Nicotinamide adenine dinucleotide  (cytosol)
   Genes: ECPA10_RS03650 or ECPA10_RS22485

7. tartronate semialdehyde reductase, NADP (TRSARry), EC 1.1.1.60
   2-Hydroxy-3-oxopropanoate + proton + Nicotinamide adenine dinucleotide phosphate - reduced ⇌ D-glycerate + Nicotinamide adenine dinucleotide phosphate  (cytosol)
   Genes: ECPA10_RS22485 or ECPA10_RS03650
   MetaNetX MNXR6034

8. lacaldehyde reductase (S-propane-1,2-diol forming) (LCARS), EC 1.1.1.77
   proton + (S)-lactaldehyde + Nicotinamide adenine dinucleotide - reduced ⇌ (S)-propane-1,2-diol + Nicotinamide adenine dinucleotide  (cytosol)
   Genes: ECPA10_RS20655
   Rhea 15936; KEGG R02258; MetaNetX MNXR95714

9. Phosphoglycolate Phosphatase (PGLYCP), EC 3.1.3.18
   2-phosphonatoglycolate(3-) + Water → glycolate + hydrogenphosphate  (cytosol)
   Genes: ECPA10_RS23685
   MetaNetX MNXR4193

10. (R,R)-tartrate carboxy-lyase (D-glycerate-forming), irreversible (TARCGLYLi)
   proton + L-tartrate → Carbon dioxide + D-glycerate  (cytosol)
   Genes: ECPA10_RS13575 and ECPA10_RS13575

11. L(+)-tartrate dehydratase (TARTD), EC 4.2.1.32
   L-tartrate → Water + Oxaloacetate  (cytosol)
   Genes: ECPA10_RS22170 or ECPA10_RS22165
   MetaNetX MNXR8544

12. tartrate dehydrogenase (TARTRDH), EC 1.1.1.93
   Nicotinamide adenine dinucleotide + L-tartrate ⇌ proton + Nicotinamide adenine dinucleotide - reduced + Oxaloglycolate  (cytosol)
   Genes: ECPA10_RS13575 and ECPA10_RS13575
   MetaNetX MNXR93883

13. meso-Tartaric acid:NAD+ oxidoreductase (TARTRDH2), EC 1.1.1.93
   Nicotinamide adenine dinucleotide + meso-Tartrate ⇌ proton + Nicotinamide adenine dinucleotide - reduced + Oxaloglycolate  (cytosol)
   Genes: ECPA10_RS13575 and ECPA10_RS13575
   MetaNetX MNXR7120